AGORA2 Streptococcus pneumoniae NorthCarolina6A 23: Purine synthesis
Organism: Streptococcus pneumoniae NorthCarolina6A 23
11 reactions and 10 genes.

1. adenylsuccinate lyase, EC 4.3.2.2
   N6-(1,2-Dicarboxyethyl)-AMP ⇌ AMP + Fumarate  (cytosol)
   Genes: SPAR146_RS04085
   Rhea 16856; KEGG R01083; MetaNetX MNXR95493

2. adenylosuccinate lyase, EC 4.3.2.2
   (S)-2-[5-Amino-1-(5-phospho-D-ribosyl)imidazole-4-carboxamido]succinate ⇌ 5-Amino-1-(5-Phospho-D-ribosyl)imidazole-4-carboxamide + Fumarate  (cytosol)
   Genes: SPAR146_RS04085
   MetaNetX MNXR95494

3. Phosphoribosylaminoimidazolecarboxamide Formyltransferase, EC 2.1.2.3
   10-Formyltetrahydrofolate + 5-Amino-1-(5-Phospho-D-ribosyl)imidazole-4-carboxamide ⇌ 5-Formamido-1-(5-phospho-D-ribosyl)imidazole-4-carboxamide + 5,6,7,8-Tetrahydrofolate  (cytosol)
   Genes: 760887.3.102_12.peg
   Rhea 22195; KEGG R04560; MetaNetX MNXR95639

4. IMP Cyclohydrolase, EC 2.1.2.3, 3.5.4.10
   H2O + IMP ⇌ 5-Formamido-1-(5-phospho-D-ribosyl)imidazole-4-carboxamide  (cytosol)
   Genes: 760887.3.102_12.peg
   Rhea 18448; KEGG R01127; MetaNetX MNXR100783

5. Glutamine Phosphoribosyldiphosphate Amidotransferase, EC 2.4.2.14
   L-glutamine + H2O + 5-Phospho-alpha-D-ribose 1-diphosphate → L-glutamate + Diphosphate + 5-Phospho-beta-D-ribosylamine  (cytosol)
   Genes: 760887.3.98.peg
   Rhea 14908; KEGG R01072; MetaNetX MNXR100287

6. phosphoribosylglycinamide synthetase, EC 6.3.4.13
   ATP + Glycine + 5-Phospho-beta-D-ribosylamine → ADP + N1-(5-Phospho-D-ribosyl)glycinamide + H+ + phosphate  (cytosol)
   Genes: 760887.3.103.peg
   MetaNetX MNXR69784

7. phosphoribosylglycinamide formyltransferase, irreversible, EC 2.1.2.2
   10-Formyltetrahydrofolate + N1-(5-Phospho-D-ribosyl)glycinamide → N2-Formyl-N1-(5-phospho-D-ribosyl)glycinamide + H+ + 5,6,7,8-Tetrahydrofolate  (cytosol)
   Genes: 760887.3.100_3.peg
   MetaNetX MNXR2551

8. Phosphoribosylformylglycinamidine Synthase, EC 6.3.5.3
   ATP + N2-Formyl-N1-(5-phospho-D-ribosyl)glycinamide + L-glutamine + H2O → ADP + 2-(Formamido)-N1-(5-phospho-D-ribosyl)acetamidine + L-glutamate + H+ + phosphate  (cytosol)
   Genes: 760887.3.97_5_6.peg or 760887.3.97_5_6.peg
   MetaNetX MNXR103165

9. phosphoribosylaminoimidazole synthase, EC 6.3.3.1
   ATP + 2-(Formamido)-N1-(5-phospho-D-ribosyl)acetamidine → ADP + 5-amino-1-(5-phospho-D-ribosyl)imidazole + 2 H+ + phosphate  (cytosol)
   Genes: 760887.3.99_8.peg
   MetaNetX MNXR103157

10. Phosphoribosylaminoimidazole carboxylase, EC 4.1.1.21
   5-amino-1-(5-phospho-D-ribosyl)imidazole + ATP + Bicarbonate → 5-amino-1-(5-phospho-D-ribosyl)imidazole-4-carboxylate + ADP + H+ + phosphate  (cytosol)
   Genes: 760887.3.106_9.peg
   MetaNetX MNXR79878

11. phosphoribosylaminoimidazolesuccinocarboxamide synthase, EC 6.3.2.6
   5-amino-1-(5-phospho-D-ribosyl)imidazole-4-carboxylate + L-aspartate + ATP → (S)-2-[5-Amino-1-(5-phospho-D-ribosyl)imidazole-4-carboxamido]succinate + ADP + H+ + phosphate  (cytosol)
   Genes: 760887.3.95_10.peg or 760887.3.96_10.peg
   MetaNetX MNXR103158